A KEGG organism pathway
Organism: Cupriavidus sp. DF5525 (Prokaryotes > Bacteria > Betaproteobacteria > Cupriavidus)
Derived from the reference map by orthology, which does not show that the pathway is active here.
Only part of this genome's gene assignments is listed here.

[Reactions]
Benzoylacetyl-CoA => Acetyl-CoA + Benzoyl-CoA. Benzoylacetyl-CoA + CoA <=> Benzoyl-CoA + Acetyl-CoA (R05506, EC 2.3.1.16). Catalysed by acetyl-CoA acyltransferase: ABNX08_039390.

The pathway described above: Ethylbenzene degradation - Cupriavidus sp. DF5525
KEGG pathway cupd00642
Class: Metabolism > Xenobiotics biodegradation and metabolism
